Cardiolipin Biosynthesis CL(i-13:0/a-13:0/a-15:0/18:2(9Z,11Z)) (SMP0055298, PW056215)

Organism: Homo sapiens
Category: Disease

Summary:
Cardiolipin (CL) is an important component of the inner mitochondrial membrane where it constitutes about 20% of the total lipid composition. It is essential for the optimal function of numerous enzymes that are involved in mitochondrial energy metabolism. (Wikipedia) Cardiolipin biosynthesis occurs mainly in the mitochondria, but there also exists an alternative synthesis route for CDP-diacylglycerol that takes place in the endoplasmic reticulum. This second route may supplement this pathway. All membrane-localized enzymes are coloured dark green in the image. First, dihydroxyacetone phosphate (or glycerone phosphate) from glycolysis is used by the cytosolic enzyme glycerol-3-phosphate dehydrogenase [NAD(+)] to synthesize sn-glycerol 3-phosphate. Second, the mitochondrial outer membrane enzyme glycerol-3-phosphate acyltransferase esterifies an acyl-group to the sn-1 position of sn-glycerol 3-phosphate to form 1-acyl-sn-glycerol 3-phosphate (lysophosphatidic acid or LPA). Third, the enzyme 1-acyl-sn-glycerol-3-phosphate acyltransferase converts LPA into phosphatidic acid (PA or 1,2-diacyl-sn-glycerol 3-phosphate) by esterifying an acyl-group to the sn-2 position of the glycerol backbone. PA is then transferred to the inner mitochondrial membrane to continue cardiolipin synthesis. Fourth, magnesium-dependent phosphatidate cytidylyltransferase catalyzes the conversion of PA into CDP-diacylglycerol. Fifth, CDP-diacylglycerol--glycerol-3-phosphate 3-phosphatidyltransferase synthesizes phosphatidylglycerophosphate (PGP). Sixth, phosphatidylglycerophosphatase and protein-tyrosine phosphatase dephosphorylates PGP to form phosphatidylglycerol (PG). Last, cardiolipin synthase catalyzes the synthesis of cardiolipin by transferring a phosphatidyl group from a second CDP-diacylglycerol to PG. It requires a divalent metal cation cofactor. Newly synthesized cardiolipins undergo remodeling, a process carried out by the enzyme tafazzin. A mutated tafazzin gene disrupts this post-synthetic remodeling and causes Barth syndrome (BTHS), an X-linked human disease (PMID: 16973164). BTHS patients seem to lack acyl specificity and consequently, many potential cardiolipin species can exist (PMID: 16226238).

Reactions:
1. NADH + Dihydroxyacetone phosphate + Hydrogen Ion => NAD + Glycerol 3-phosphate; catalysed by Glycerol-3-phosphate dehydrogenase [NAD(+)], cytoplasmic (GPD1)
2. Isotridecanoyl-CoA + Glycerol 3-phosphate => Coenzyme A + LPA(i-13:0/0:0); catalysed by Glycerol-3-phosphate acyltransferase 1, mitochondrial (GPAM)
3. Anteisotridecanoyl-CoA + LPA(i-13:0/0:0) => Coenzyme A + PA(i-13:0/a-13:0); catalysed by 1-acyl-sn-glycerol-3-phosphate acyltransferase epsilon (AGPAT5)
4. Cytidine triphosphate + PA(i-13:0/a-13:0) => CDP-DG(i-13:0/a-13:0) + Pyrophosphate; catalysed by Phosphatidate cytidylyltransferase 2 (CDS2); EC 2.7.7.41
5. CDP-DG(i-13:0/a-13:0) + Glycerol 3-phosphate => Cytidine monophosphate + PGP(i-13:0/a-13:0); catalysed by CDP-diacylglycerol--glycerol-3-phosphate 3-phosphatidyltransferase, mitochondrial (PGS1); EC 2.7.8.5
6. PGP(i-13:0/a-13:0) + Water => PG(i-13:0/a-13:0) + Phosphate; catalysed by Phosphatidylglycerophosphatase and protein-tyrosine phosphatase 1 (PTPMT1)
7. CDP-DG(a-15:0/18:2(9Z,11Z)) + PG(i-13:0/a-13:0) => Cytidine monophosphate + CL(i-13:0/a-13:0/a-15:0/18:2(9Z,11Z)); catalysed by Cardiolipin synthase (CRLS1)

Linked pathways:
Glycolysis via Dihydroxyacetone phosphate

Proteins:
Phosphatidate cytidylyltransferase 2 (CDS2, O95674); Cardiolipin synthase (CRLS1, Q9UJA2); CDP-diacylglycerol--glycerol-3-phosphate 3-phosphatidyltransferase, mitochondrial (PGS1, Q32NB8); Glycerol-3-phosphate acyltransferase 1, mitochondrial (GPAM, Q9HCL2); Glycerol-3-phosphate dehydrogenase [NAD(+)], cytoplasmic (GPD1, P21695); Phosphatidylglycerophosphatase and protein-tyrosine phosphatase 1 (PTPMT1, Q8WUK0); 1-acyl-sn-glycerol-3-phosphate acyltransferase epsilon (AGPAT5, Q9NUQ2)

Metabolites:
Anteisotridecanoyl-CoA; CDP-DG(a-15:0/18:2(9Z,11Z)); CDP-DG(i-13:0/a-13:0); CL(i-13:0/a-13:0/a-15:0/18:2(9Z,11Z)); Coenzyme A; Cytidine monophosphate; Cytidine triphosphate; Dihydroxyacetone phosphate; Glycerol 3-phosphate; Hydrogen Ion; Isotridecanoyl-CoA; LPA(i-13:0/0:0); NAD; NADH; PA(i-13:0/a-13:0); PG(i-13:0/a-13:0); PGP(i-13:0/a-13:0); Phosphate; Pyrophosphate; Water

References:
PMID 16678169, PMID 21173190, PMID 22409430, PMID 18238778, PMID 16460752, PMID 24549054, PMID 7772607, PMID 14702039, PMID 17974005